Gut microbiome atlas model msp_0574c: Arginine and proline metabolism
Organism: Fusobacterium necrophorum (metagenomic species pangenome msp_0574c)
14 reactions.
The model file names no subsystems; reactions are grouped by the subsystem or pathway that their identifiers have in BiGG, VMH, KEGG or MetaCyc, so a group may be only a fragment of its pathway.

- ATP + L-Glutamate + H+ <=> ADP + L-Glutamyl 5-phosphate in the cytosol. ATP:L-glutamate 5-phosphotransferase (EC 2.7.2.11), no gene assigned.
- L-Arginine + H+ => CO2 + Agmatine in the cytosol. L-Arginine carboxy-lyase (EC 4.1.1.19), no gene assigned.
- H2O + Agmatine => NH3 + N-Carbamoylputrescine in the cytosol. Agmatine iminohydrolase (EC 3.5.3.12), no gene assigned.
- H2O + 2 H+ + N-Carbamoylputrescine => CO2 + NH3 + Putrescine in the cytosol. N-Carbamoylputrescine amidohydrolase (EC 3.5.1.53), no gene assigned.
- Acetyl-CoA + Putrescine => CoA + H+ + N-Acetylputrescine in the cytosol. Acetyl-CoA:alkane-alpha,omega-diamine N-acetyltransferase (EC 2.3.1.57), no gene assigned.
- H2O + N-Acetylornithine => Acetate + Ornithine in the cytosol. N2-Acetyl-L-ornithine amidohydrolase (EC 3.5.1.14, 3.5.1.16), no gene assigned.
- Ornithine + H+ => CO2 + Putrescine in the cytosol. L-Ornithine carboxy-lyase (EC 4.1.1.17), no gene assigned.
- L-Arginine + Succinyl-CoA => CoA + H+ + N2-Succinyl-L-arginine in the cytosol. succinyl-CoA:L-arginine N2-succinyltransferase (EC 2.3.1.109), no gene assigned.
- NAD + L-Proline <=> NADH + H+ + 1-Pyrroline-5-carboxylate in the cytosol. L-Proline:NAD+ 5-oxidoreductase (EC 1.5.1.2), no gene assigned.
- NADP + L-Proline <=> NADPH + H+ + 1-Pyrroline-5-carboxylate in the cytosol. L-Proline:NADP+ 5-oxidoreductase (EC 1.5.1.2), no gene assigned.
- H2O + 4-Guanidinobutanamide => NH3 + 4-Guanidinobutanoate in the cytosol. 4-Guanidinobutanamide amidohydrolase (EC 3.5.1.4), no gene assigned.
- 2 H2O + ATP + N-Methylhydantoin => ADP + Phosphate + 2 H+ + N-Carbamoylsarcosine in the cytosol. N-Methylimidazolidine-2,4-dione amidohydrolase (ATP-hydrolysing) (EC 3.5.2.14), no gene assigned.
- NAD + trans-4-Hydroxy-L-proline <=> NADH + H+ + 3-Hydroxy-L-1-pyrroline-5-carboxylate in the cytosol. trans-4-Hydroxy-L-proline:NAD+ 5-oxidoreductase (EC 1.5.1.2, 1.5.1.12), no gene assigned.
- NADP + trans-4-Hydroxy-L-proline <=> NADPH + H+ + 3-Hydroxy-L-1-pyrroline-5-carboxylate in the cytosol. trans-4-Hydroxy-L-proline:NADP+ 5-oxidoreductase (EC 1.5.1.2, 1.5.1.12), no gene assigned.